Beta oxidation of unsaturated fatty acids (n-7) (mitochondrial) in Homo sapiens
Subsystem of model (SysBioChalmers/EnzymeConstrained_humanModels), a genome-scale metabolic model of Homo sapiens. It holds 17 reactions and 13 genes.

1. Medium-Chain Acyl Coenzyme A Dehydrogenase (HMR_3240), EC 1.3.8.7, 1.3.8.8, 1.3.8.9, 1.3.99.-
   (13Z)-eicosenoyl-CoA + FAD -> FADH2 + trans,cis-2,13-eicosadienoyl-CoA  (mitochondria)
   Genes: ACADVL or ACADM or ACAD9

2. Enoyl Coenzyme A Hydratase (HMR_3241), EC 4.2.1.17
   H2O + trans,cis-2,13-eicosadienoyl-CoA -> 3(S)-hydroxy-13-cis-eicosenoyl-CoA  (mitochondria)
   Genes: HADHA and EHHADH and ECHS1

3. 3-Hydroxyacyl Coenzyme A Dehydrogenase (HMR_3242), EC 1.1.1.35, 1.1.1.211
   3(S)-hydroxy-13-cis-eicosenoyl-CoA + NAD+ -> 3-oxo-13-cis-eicosenoyl-CoA + H+ + NADH  (mitochondria)
   Genes: HSD17B10 and HADHA and HADH

4. Acetyl Coenzyme A C-Acyltransferase (HMR_3243), EC 2.3.1.16, 1.1.1.211
   3-oxo-13-cis-eicosenoyl-CoA + CoA -> acetyl-CoA + cis-vaccenoyl-CoA  (mitochondria)
   Genes: HADHA and HADHB and ACAA2

5. Medium-Chain Acyl Coenzyme A Dehydrogenase (HMR_3244), EC 1.3.8.7, 1.3.8.8, 1.3.8.9, 1.3.99.-
   cis-vaccenoyl-CoA + FAD -> FADH2 + trans,cis-octadeca-2,11-dienoyl-CoA  (mitochondria)
   Genes: ACADVL or ACADM or ACAD9

6. Enoyl Coenzyme A Hydratase (HMR_3245), EC 4.2.1.17
   H2O + trans,cis-octadeca-2,11-dienoyl-CoA -> (S)-3-hydroxy-11-cis-octadecenoyl-CoA  (mitochondria)
   Genes: HADHA and EHHADH and ECHS1

7. 3-Hydroxyacyl Coenzyme A Dehydrogenase (HMR_3246), EC 1.1.1.35, 1.1.1.211
   (S)-3-hydroxy-11-cis-octadecenoyl-CoA + NAD+ -> 3-oxo-11-cis-octadecenoyl-CoA + H+ + NADH  (mitochondria)
   Genes: HSD17B10 and HADHA and HADH

8. Acetyl Coenzyme A C-Acyltransferase (HMR_3247), EC 2.3.1.16, 1.1.1.211
   3-oxo-11-cis-octadecenoyl-CoA + CoA -> acetyl-CoA + palmitoleoyl-CoA  (mitochondria)
   Genes: HADHA and HADHB and ACAA2

9. HMR_3250, EC 1.3.8.7, 1.3.8.8, 1.3.8.9, 1.3.99.-
   FAD + palmitoleoyl-CoA -> FADH2 + trans,cis-hexadeca-2,9-dienoyl-CoA  (mitochondria)
   Genes: ACADVL or ACADM or ACAD9
   Evidence: PMID 1047780, 8973539, 11135616

10. HMR_3252, EC 4.2.1.17
   H2O + trans,cis-hexadeca-2,9-dienoyl-CoA -> (S)-3-hydroxypalmitoleoyl-CoA  (mitochondria)
   Genes: HADHA and EHHADH and ECHS1
   Evidence: PMID 9920399, 10407780, 9568246, 7923814

11. HMR_3254, EC 1.1.1.35, 1.1.1.211
   (S)-3-hydroxypalmitoleoyl-CoA + NAD+ -> 3-oxopalmitoleoyl-CoA + H+ + NADH  (mitochondria)
   Genes: HSD17B10 and HADHA and HADH
   Evidence: PMID 7923814, 8319713, 11427448, 9920399

12. HMR_3256, EC 2.3.1.16, 1.1.1.211
   3-oxopalmitoleoyl-CoA + CoA -> (7Z)-tetradecenoyl-CoA + acetyl-CoA  (mitochondria)
   Genes: HADHA and HADHB and ACAA2
   Evidence: PMID 7923814, 9920399, 9568246

13. HMR_3258, EC 1.3.8.7, 1.3.8.8, 1.3.8.9, 1.3.99.-
   (7Z)-tetradecenoyl-CoA + FAD -> FADH2 + trans,cis-myristo-2,7-dienoyl-CoA  (mitochondria)
   Genes: ACADVL or ACADM or ACAD9
   Evidence: PMID 1047780, 8973539, 11135616

14. HMR_3260, EC 4.2.1.17
   H2O + trans,cis-myristo-2,7-dienoyl-CoA -> cis-(3S)-hydroxytetradec-7-enoyl-CoA  (mitochondria)
   Genes: HADHA and EHHADH and ECHS1
   Evidence: PMID 9568246, 7923814, 9920399, 10407780

15. HMR_3262, EC 1.1.1.35, 1.1.1.211
   cis-(3S)-hydroxytetradec-7-enoyl-CoA + NAD+ -> 3-oxomyrist-7-enoyl-CoA + H+ + NADH  (mitochondria)
   Genes: HSD17B10 and HADHA and HADH
   Evidence: PMID 8319713, 11427448, 9920399, 7923814

16. HMR_3264, EC 2.3.1.16, 1.1.1.211
   3-oxomyrist-7-enoyl-CoA + CoA -> (5Z)-dodecenoyl-CoA + acetyl-CoA  (mitochondria)
   Genes: HADHA and HADHB and ACAA2
   Evidence: PMID 9920399, 9568246, 7923814

17. HMR_3272, EC 5.3.3.8, 5.3.3.-
   (2E)-dodecenoyl-CoA <-> (5Z)-dodecenoyl-CoA  (mitochondria)
   Genes: ECH1 or ECI1 or ECI2
   Evidence: PMID 8486162